Reactions with no subsystem in Komagataella phaffii GS115 (part 55 of 128)
Subsystem of modelPP_Humantransferin (edkerk/pcSecYeastSpecies), a genome-scale metabolic model of Komagataella phaffii GS115. It holds 18083 reactions and 849 genes.

9200. PAS_chr2-1_0680 Misfolding (PAS_chr2-1_0680_degradation_misfolding_n)
   PAS_chr2-1_0680_misfolding → PAS_chr2-1_0680_subunit  (nucleus)

9201. PAS_chr2-1_0709 folding into n (PAS_chr2-1_0709_folding_n)
   PAS_chr2-1_0709_peptide → PAS_chr2-1_0709_folding  (nucleus)

9202. PAS_chr2-1_0709 Misfolding (PAS_chr2-1_0709_misfold_n)
   PAS_chr2-1_0709_folding → PAS_chr2-1_0709_misfolding  (nucleus)

9203. PAS_chr2-1_0709 Misfolding (PAS_chr2-1_0709_degradation_misfolding_n)
   PAS_chr2-1_0709_misfolding → PAS_chr2-1_0709_subunit  (nucleus)

9204. PAS_chr2-1_0725 folding into n (PAS_chr2-1_0725_folding_n)
   PAS_chr2-1_0725_peptide → PAS_chr2-1_0725_folding  (nucleus)

9205. PAS_chr2-1_0725 Misfolding (PAS_chr2-1_0725_misfold_n)
   PAS_chr2-1_0725_folding → PAS_chr2-1_0725_misfolding  (nucleus)

9206. PAS_chr2-1_0725 Misfolding (PAS_chr2-1_0725_degradation_misfolding_n)
   PAS_chr2-1_0725_misfolding → PAS_chr2-1_0725_subunit  (nucleus)

9207. PAS_chr2-1_0781 folding into n (PAS_chr2-1_0781_folding_n)
   PAS_chr2-1_0781_peptide → PAS_chr2-1_0781_folding  (nucleus)

9208. PAS_chr2-1_0781 Misfolding (PAS_chr2-1_0781_misfold_n)
   PAS_chr2-1_0781_folding → PAS_chr2-1_0781_misfolding  (nucleus)

9209. PAS_chr2-1_0781 Misfolding (PAS_chr2-1_0781_degradation_misfolding_n)
   PAS_chr2-1_0781_misfolding → PAS_chr2-1_0781_subunit  (nucleus)

9210. PAS_chr2-1_0861 folding into n (PAS_chr2-1_0861_folding_n)
   PAS_chr2-1_0861_peptide → PAS_chr2-1_0861_folding  (nucleus)

9211. PAS_chr2-1_0861 Misfolding (PAS_chr2-1_0861_misfold_n)
   PAS_chr2-1_0861_folding → PAS_chr2-1_0861_misfolding  (nucleus)

9212. PAS_chr2-1_0861 Misfolding (PAS_chr2-1_0861_degradation_misfolding_n)
   PAS_chr2-1_0861_misfolding → PAS_chr2-1_0861_subunit  (nucleus)

9213. PAS_chr2-1_0863 folding into n (PAS_chr2-1_0863_folding_n)
   PAS_chr2-1_0863_peptide → PAS_chr2-1_0863_folding  (nucleus)

9214. PAS_chr2-1_0863 Misfolding (PAS_chr2-1_0863_misfold_n)
   PAS_chr2-1_0863_folding → PAS_chr2-1_0863_misfolding  (nucleus)

9215. PAS_chr2-1_0863 Misfolding (PAS_chr2-1_0863_degradation_misfolding_n)
   PAS_chr2-1_0863_misfolding → PAS_chr2-1_0863_subunit  (nucleus)

9216. PAS_chr2-2_0045 folding into n (PAS_chr2-2_0045_folding_n)
   PAS_chr2-2_0045_peptide → PAS_chr2-2_0045_folding  (nucleus)

9217. PAS_chr2-2_0045 Misfolding (PAS_chr2-2_0045_misfold_n)
   PAS_chr2-2_0045_folding → PAS_chr2-2_0045_misfolding  (nucleus)

9218. PAS_chr2-2_0045 Misfolding (PAS_chr2-2_0045_degradation_misfolding_n)
   PAS_chr2-2_0045_misfolding → PAS_chr2-2_0045_subunit  (nucleus)

9219. PAS_chr2-2_0055 folding into n (PAS_chr2-2_0055_folding_n)
   PAS_chr2-2_0055_peptide → PAS_chr2-2_0055_folding  (nucleus)

9220. PAS_chr2-2_0055 Misfolding (PAS_chr2-2_0055_misfold_n)
   PAS_chr2-2_0055_folding → PAS_chr2-2_0055_misfolding  (nucleus)

9221. PAS_chr2-2_0055 Misfolding (PAS_chr2-2_0055_degradation_misfolding_n)
   PAS_chr2-2_0055_misfolding → PAS_chr2-2_0055_subunit  (nucleus)

9222. PAS_chr2-2_0099 folding into n (PAS_chr2-2_0099_folding_n)
   PAS_chr2-2_0099_peptide → PAS_chr2-2_0099_folding  (nucleus)

9223. PAS_chr2-2_0099 Misfolding (PAS_chr2-2_0099_misfold_n)
   PAS_chr2-2_0099_folding → PAS_chr2-2_0099_misfolding  (nucleus)

9224. PAS_chr2-2_0099 Misfolding (PAS_chr2-2_0099_degradation_misfolding_n)
   PAS_chr2-2_0099_misfolding → PAS_chr2-2_0099_subunit  (nucleus)

9225. PAS_chr2-2_0129 folding into n (PAS_chr2-2_0129_folding_n)
   PAS_chr2-2_0129_peptide → PAS_chr2-2_0129_folding  (nucleus)

9226. PAS_chr2-2_0129 Misfolding (PAS_chr2-2_0129_misfold_n)
   PAS_chr2-2_0129_folding → PAS_chr2-2_0129_misfolding  (nucleus)

9227. PAS_chr2-2_0129 Misfolding (PAS_chr2-2_0129_degradation_misfolding_n)
   PAS_chr2-2_0129_misfolding → PAS_chr2-2_0129_subunit  (nucleus)

9228. PAS_chr2-2_0130 folding into n (PAS_chr2-2_0130_folding_n)
   PAS_chr2-2_0130_peptide → PAS_chr2-2_0130_folding  (nucleus)

9229. PAS_chr2-2_0130 Misfolding (PAS_chr2-2_0130_misfold_n)
   PAS_chr2-2_0130_folding → PAS_chr2-2_0130_misfolding  (nucleus)

9230. PAS_chr2-2_0130 Misfolding (PAS_chr2-2_0130_degradation_misfolding_n)
   PAS_chr2-2_0130_misfolding → PAS_chr2-2_0130_subunit  (nucleus)

9231. PAS_chr2-2_0196 folding into n (PAS_chr2-2_0196_folding_n)
   PAS_chr2-2_0196_peptide → PAS_chr2-2_0196_folding  (nucleus)

9232. PAS_chr2-2_0196 Misfolding (PAS_chr2-2_0196_misfold_n)
   PAS_chr2-2_0196_folding → PAS_chr2-2_0196_misfolding  (nucleus)

9233. PAS_chr2-2_0196 Misfolding (PAS_chr2-2_0196_degradation_misfolding_n)
   PAS_chr2-2_0196_misfolding → PAS_chr2-2_0196_subunit  (nucleus)

9234. PAS_chr2-2_0242 folding into n (PAS_chr2-2_0242_folding_n)
   PAS_chr2-2_0242_peptide → PAS_chr2-2_0242_folding  (nucleus)

9235. PAS_chr2-2_0242 Misfolding (PAS_chr2-2_0242_misfold_n)
   PAS_chr2-2_0242_folding → PAS_chr2-2_0242_misfolding  (nucleus)

9236. PAS_chr2-2_0242 Misfolding (PAS_chr2-2_0242_degradation_misfolding_n)
   PAS_chr2-2_0242_misfolding → PAS_chr2-2_0242_subunit  (nucleus)

9237. PAS_chr2-2_0379 folding into n (PAS_chr2-2_0379_folding_n)
   PAS_chr2-2_0379_peptide → PAS_chr2-2_0379_folding  (nucleus)

9238. PAS_chr2-2_0379 Misfolding (PAS_chr2-2_0379_misfold_n)
   PAS_chr2-2_0379_folding → PAS_chr2-2_0379_misfolding  (nucleus)

9239. PAS_chr2-2_0379 Misfolding (PAS_chr2-2_0379_degradation_misfolding_n)
   PAS_chr2-2_0379_misfolding → PAS_chr2-2_0379_subunit  (nucleus)

9240. PAS_chr3_0065 folding into n (PAS_chr3_0065_folding_n)
   PAS_chr3_0065_peptide → PAS_chr3_0065_folding  (nucleus)

9241. PAS_chr3_0065 Misfolding (PAS_chr3_0065_misfold_n)
   PAS_chr3_0065_folding → PAS_chr3_0065_misfolding  (nucleus)

9242. PAS_chr3_0065 Misfolding (PAS_chr3_0065_degradation_misfolding_n)
   PAS_chr3_0065_misfolding → PAS_chr3_0065_subunit  (nucleus)

9243. PAS_chr3_0094 folding into n (PAS_chr3_0094_folding_n)
   PAS_chr3_0094_peptide → PAS_chr3_0094_folding  (nucleus)

9244. PAS_chr3_0094 Misfolding (PAS_chr3_0094_misfold_n)
   PAS_chr3_0094_folding → PAS_chr3_0094_misfolding  (nucleus)

9245. PAS_chr3_0094 Misfolding (PAS_chr3_0094_degradation_misfolding_n)
   PAS_chr3_0094_misfolding → PAS_chr3_0094_subunit  (nucleus)

9246. PAS_chr3_0110 folding into n (PAS_chr3_0110_folding_n)
   PAS_chr3_0110_peptide → PAS_chr3_0110_folding  (nucleus)

9247. PAS_chr3_0110 Misfolding (PAS_chr3_0110_misfold_n)
   PAS_chr3_0110_folding → PAS_chr3_0110_misfolding  (nucleus)

9248. PAS_chr3_0110 Misfolding (PAS_chr3_0110_degradation_misfolding_n)
   PAS_chr3_0110_misfolding → PAS_chr3_0110_subunit  (nucleus)

9249. PAS_chr3_0131 folding into n (PAS_chr3_0131_folding_n)
   PAS_chr3_0131_peptide → PAS_chr3_0131_folding  (nucleus)

9250. PAS_chr3_0131 Misfolding (PAS_chr3_0131_misfold_n)
   PAS_chr3_0131_folding → PAS_chr3_0131_misfolding  (nucleus)

9251. PAS_chr3_0131 Misfolding (PAS_chr3_0131_degradation_misfolding_n)
   PAS_chr3_0131_misfolding → PAS_chr3_0131_subunit  (nucleus)

9252. PAS_chr3_0160 folding into n (PAS_chr3_0160_folding_n)
   PAS_chr3_0160_peptide → PAS_chr3_0160_folding  (nucleus)

9253. PAS_chr3_0160 Misfolding (PAS_chr3_0160_misfold_n)
   PAS_chr3_0160_folding → PAS_chr3_0160_misfolding  (nucleus)

9254. PAS_chr3_0160 Misfolding (PAS_chr3_0160_degradation_misfolding_n)
   PAS_chr3_0160_misfolding → PAS_chr3_0160_subunit  (nucleus)

9255. PAS_chr3_0207 folding into n (PAS_chr3_0207_folding_n)
   PAS_chr3_0207_peptide → PAS_chr3_0207_folding  (nucleus)

9256. PAS_chr3_0207 Misfolding (PAS_chr3_0207_misfold_n)
   PAS_chr3_0207_folding → PAS_chr3_0207_misfolding  (nucleus)

9257. PAS_chr3_0207 Misfolding (PAS_chr3_0207_degradation_misfolding_n)
   PAS_chr3_0207_misfolding → PAS_chr3_0207_subunit  (nucleus)

9258. PAS_chr3_0212 folding into n (PAS_chr3_0212_folding_n)
   PAS_chr3_0212_peptide → PAS_chr3_0212_folding  (nucleus)

9259. PAS_chr3_0212 Misfolding (PAS_chr3_0212_misfold_n)
   PAS_chr3_0212_folding → PAS_chr3_0212_misfolding  (nucleus)

9260. PAS_chr3_0212 Misfolding (PAS_chr3_0212_degradation_misfolding_n)
   PAS_chr3_0212_misfolding → PAS_chr3_0212_subunit  (nucleus)

9261. PAS_chr3_0240 folding into n (PAS_chr3_0240_folding_n)
   PAS_chr3_0240_peptide → PAS_chr3_0240_folding  (nucleus)

9262. PAS_chr3_0240 Misfolding (PAS_chr3_0240_misfold_n)
   PAS_chr3_0240_folding → PAS_chr3_0240_misfolding  (nucleus)

9263. PAS_chr3_0240 Misfolding (PAS_chr3_0240_degradation_misfolding_n)
   PAS_chr3_0240_misfolding → PAS_chr3_0240_subunit  (nucleus)

9264. PAS_chr3_0268 folding into n (PAS_chr3_0268_folding_n)
   PAS_chr3_0268_peptide → PAS_chr3_0268_folding  (nucleus)

9265. PAS_chr3_0268 Misfolding (PAS_chr3_0268_misfold_n)
   PAS_chr3_0268_folding → PAS_chr3_0268_misfolding  (nucleus)

9266. PAS_chr3_0268 Misfolding (PAS_chr3_0268_degradation_misfolding_n)
   PAS_chr3_0268_misfolding → PAS_chr3_0268_subunit  (nucleus)

9267. PAS_chr3_0290_degradation_misfolding_c
   PAS_chr3_0290_misfolding → PAS_chr3_0290_subunit  (cytoplasm)

9268. r_PAS_chr3_0290_subunit_degradation
   340 H2O + 340 ATP + PAS_chr3_0290_subunit → 340 H+ + 340 Phosphate + 7 L-Glutamine + 10 L-Glutamate + 340 ADP + 6 L-Methionine + 36 L-Serine + 14 L-Alanine + 9 L-Aspartate + 20 Glycine + 10 L-Asparagine + 20 L-Arginine + 2 L-Tryptophan + 13 L-Phenylalanine + 15 L-Lysine + 3 L-Tyrosine + 23 L-Threonine + 33 L-Leucine + 2 L-Histidine + 19 L-Valine + 12 L-Proline + 9 L-Isoleucine  (cytoplasm)

9269. PAS chr3 0290 OG M1 M8 GLNG Golgi N linked glycosylation I sec Och1p complex (PAS_chr3_0290_GLNG_Golgi_N_linked_glycosylation_I_sec_Och1p_complex)
   GDP-D-mannose + PAS_chr3_0290_OG_M1_M8 → GDP + PAS_chr3_0290_OG_M1_M8_GNG_G1  (Golgi)

9270. PAS chr3 0290 OG M1 M8 GLNG Golgi N linked glycosylation II sec MPOLI complex (PAS_chr3_0290_GLNG_Golgi_N_linked_glycosylation_II_sec_MPOLI_complex)
   1.8 GDP-D-mannose + PAS_chr3_0290_OG_M1_M8_GNG_G1 → 1.8 GDP + PAS_chr3_0290_OG_M1_M8_GNG_G2  (Golgi)

9271. PAS chr3 0290 OG M1 M8 GLNG Golgi N linked glycosylation III sec MPoLII complex (PAS_chr3_0290_GLNG_Golgi_N_linked_glycosylation_III_sec_MPoLII_complex)
   6 GDP-D-mannose + PAS_chr3_0290_OG_M1_M8_GNG_G2 → 6 GDP + PAS_chr3_0290_OG_M1_M8_GNG_G3  (Golgi)

9272. PAS chr3 0290 OG M1 M8 GLNG Golgi N linked glycosylation II sec Mnn2pA complex (PAS_chr3_0290_GLNG_Golgi_N_linked_glycosylation_II_sec_Mnn2pA_complex)
   0.2 GDP-D-mannose + PAS_chr3_0290_OG_M1_M8_GNG_G3 → 0.2 GDP + PAS_chr3_0290_OG_M1_M8_GNG_G4  (Golgi)

9273. PAS chr3 0290 OG M1 M8 GNG G4 GLOG Golgi O linked manosylation I sec KTR complex (PAS_chr3_0290_GLOG_Golgi_O_linked_manosylation_I_sec_KTR_complex)
   6 GDP-D-mannose + PAS_chr3_0290_OG_M1_M8_GNG_G4 → 6 GDP + PAS_chr3_0290_OG_M1_M8_GNG_G4_GOG_G1  (Golgi)

9274. PAS_chr3_0290_OG_M1_M8_GNG_G4_GOG_G1 Mature (PAS_chr3_0290_Mature)
   PAS_chr3_0290_OG_M1_M8_GNG_G4_GOG_G1 → PAS_chr3_0290_OG_M1_M8_GNG_G4_GOG_G1_mature  (Golgi)

9275. PAS chr3 0290 OG M1 M8 GLNG Golgi N linked glycosylation II sec Mnn2pB complex (PAS_chr3_0290_GLNG_Golgi_N_linked_glycosylation_II_sec_Mnn2pB_complex)
   0.2 GDP-D-mannose + PAS_chr3_0290_OG_M1_M8_GNG_G3 → 0.2 GDP + PAS_chr3_0290_OG_M1_M8_GNG_G4  (Golgi)

9276. PAS chr3 0290 OG M1 M8 GLNG Golgi N linked glycosylation II sec Mnn2pC complex (PAS_chr3_0290_GLNG_Golgi_N_linked_glycosylation_II_sec_Mnn2pC_complex)
   0.2 GDP-D-mannose + PAS_chr3_0290_OG_M1_M8_GNG_G3 → 0.2 GDP + PAS_chr3_0290_OG_M1_M8_GNG_G4  (Golgi)

9277. PAS_chr3_0344 folding into n (PAS_chr3_0344_folding_n)
   PAS_chr3_0344_peptide → PAS_chr3_0344_folding  (nucleus)

9278. PAS_chr3_0344 Misfolding (PAS_chr3_0344_misfold_n)
   PAS_chr3_0344_folding → PAS_chr3_0344_misfolding  (nucleus)

9279. PAS_chr3_0344 Misfolding (PAS_chr3_0344_degradation_misfolding_n)
   PAS_chr3_0344_misfolding → PAS_chr3_0344_subunit  (nucleus)

9280. PAS_chr3_0573 folding into n (PAS_chr3_0573_folding_n)
   PAS_chr3_0573_peptide → PAS_chr3_0573_folding  (nucleus)

9281. PAS_chr3_0573 Misfolding (PAS_chr3_0573_misfold_n)
   PAS_chr3_0573_folding → PAS_chr3_0573_misfolding  (nucleus)

9282. PAS_chr3_0573 Misfolding (PAS_chr3_0573_degradation_misfolding_n)
   PAS_chr3_0573_misfolding → PAS_chr3_0573_subunit  (nucleus)

9283. PAS_chr3_0681 folding into m (PAS_chr3_0681_folding_m)
   PAS_chr3_0681_peptide → PAS_chr3_0681_folding  (mitochondrion)

9284. PAS_chr3_0681 Misfolding (PAS_chr3_0681_misfold_m)
   PAS_chr3_0681_folding → PAS_chr3_0681_misfolding  (mitochondrion)

9285. PAS_chr3_0681 Misfolding (PAS_chr3_0681_degradation_misfolding_m)
   PAS_chr3_0681_misfolding → PAS_chr3_0681_subunit  (mitochondrion)

9286. PAS_chr3_0683 folding into n (PAS_chr3_0683_folding_n)
   PAS_chr3_0683_peptide → PAS_chr3_0683_folding  (nucleus)

9287. PAS_chr3_0683 Misfolding (PAS_chr3_0683_misfold_n)
   PAS_chr3_0683_folding → PAS_chr3_0683_misfolding  (nucleus)

9288. PAS_chr3_0683 Misfolding (PAS_chr3_0683_degradation_misfolding_n)
   PAS_chr3_0683_misfolding → PAS_chr3_0683_subunit  (nucleus)

9289. PAS_chr3_0684 folding into n (PAS_chr3_0684_folding_n)
   PAS_chr3_0684_peptide → PAS_chr3_0684_folding  (nucleus)

9290. PAS_chr3_0684 Misfolding (PAS_chr3_0684_misfold_n)
   PAS_chr3_0684_folding → PAS_chr3_0684_misfolding  (nucleus)

9291. PAS_chr3_0684 Misfolding (PAS_chr3_0684_degradation_misfolding_n)
   PAS_chr3_0684_misfolding → PAS_chr3_0684_subunit  (nucleus)

9292. PAS_chr3_0722 folding into n (PAS_chr3_0722_folding_n)
   PAS_chr3_0722_peptide → PAS_chr3_0722_folding  (nucleus)

9293. PAS_chr3_0722 Misfolding (PAS_chr3_0722_misfold_n)
   PAS_chr3_0722_folding → PAS_chr3_0722_misfolding  (nucleus)

9294. PAS_chr3_0722 Misfolding (PAS_chr3_0722_degradation_misfolding_n)
   PAS_chr3_0722_misfolding → PAS_chr3_0722_subunit  (nucleus)

9295. PAS_chr3_0738 folding into n (PAS_chr3_0738_folding_n)
   PAS_chr3_0738_peptide → PAS_chr3_0738_folding  (nucleus)

9296. PAS_chr3_0738 Misfolding (PAS_chr3_0738_misfold_n)
   PAS_chr3_0738_folding → PAS_chr3_0738_misfolding  (nucleus)

9297. PAS_chr3_0738 Misfolding (PAS_chr3_0738_degradation_misfolding_n)
   PAS_chr3_0738_misfolding → PAS_chr3_0738_subunit  (nucleus)

9298. PAS_chr3_0757 folding into n (PAS_chr3_0757_folding_n)
   PAS_chr3_0757_peptide → PAS_chr3_0757_folding  (nucleus)

9299. PAS_chr3_0757 Misfolding (PAS_chr3_0757_misfold_n)
   PAS_chr3_0757_folding → PAS_chr3_0757_misfolding  (nucleus)

9300. PAS_chr3_0757 Misfolding (PAS_chr3_0757_degradation_misfolding_n)
   PAS_chr3_0757_misfolding → PAS_chr3_0757_subunit  (nucleus)

9301. PAS_chr3_0782 folding into n (PAS_chr3_0782_folding_n)
   PAS_chr3_0782_peptide → PAS_chr3_0782_folding  (nucleus)

9302. PAS_chr3_0782 Misfolding (PAS_chr3_0782_misfold_n)
   PAS_chr3_0782_folding → PAS_chr3_0782_misfolding  (nucleus)

9303. PAS_chr3_0782 Misfolding (PAS_chr3_0782_degradation_misfolding_n)
   PAS_chr3_0782_misfolding → PAS_chr3_0782_subunit  (nucleus)

9304. PAS_chr3_0785 folding into n (PAS_chr3_0785_folding_n)
   PAS_chr3_0785_peptide → PAS_chr3_0785_folding  (nucleus)

9305. PAS_chr3_0785 Misfolding (PAS_chr3_0785_misfold_n)
   PAS_chr3_0785_folding → PAS_chr3_0785_misfolding  (nucleus)

9306. PAS_chr3_0785 Misfolding (PAS_chr3_0785_degradation_misfolding_n)
   PAS_chr3_0785_misfolding → PAS_chr3_0785_subunit  (nucleus)

9307. PAS_chr3_0818 folding into n (PAS_chr3_0818_folding_n)
   PAS_chr3_0818_peptide → PAS_chr3_0818_folding  (nucleus)

9308. PAS_chr3_0818 Misfolding (PAS_chr3_0818_misfold_n)
   PAS_chr3_0818_folding → PAS_chr3_0818_misfolding  (nucleus)

9309. PAS_chr3_0818 Misfolding (PAS_chr3_0818_degradation_misfolding_n)
   PAS_chr3_0818_misfolding → PAS_chr3_0818_subunit  (nucleus)

9310. PAS_chr3_0846 folding into n (PAS_chr3_0846_folding_n)
   PAS_chr3_0846_peptide → PAS_chr3_0846_folding  (nucleus)

9311. PAS_chr3_0846 Misfolding (PAS_chr3_0846_misfold_n)
   PAS_chr3_0846_folding → PAS_chr3_0846_misfolding  (nucleus)

9312. PAS_chr3_0846 Misfolding (PAS_chr3_0846_degradation_misfolding_n)
   PAS_chr3_0846_misfolding → PAS_chr3_0846_subunit  (nucleus)

9313. PAS_chr3_0903 folding into n (PAS_chr3_0903_folding_n)
   PAS_chr3_0903_peptide → PAS_chr3_0903_folding  (nucleus)

9314. PAS_chr3_0903 Misfolding (PAS_chr3_0903_misfold_n)
   PAS_chr3_0903_folding → PAS_chr3_0903_misfolding  (nucleus)

9315. PAS_chr3_0903 Misfolding (PAS_chr3_0903_degradation_misfolding_n)
   PAS_chr3_0903_misfolding → PAS_chr3_0903_subunit  (nucleus)

9316. PAS_chr3_0991 folding into n (PAS_chr3_0991_folding_n)
   PAS_chr3_0991_peptide → PAS_chr3_0991_folding  (nucleus)

9317. PAS_chr3_0991 Misfolding (PAS_chr3_0991_misfold_n)
   PAS_chr3_0991_folding → PAS_chr3_0991_misfolding  (nucleus)

9318. PAS_chr3_0991 Misfolding (PAS_chr3_0991_degradation_misfolding_n)
   PAS_chr3_0991_misfolding → PAS_chr3_0991_subunit  (nucleus)

9319. PAS_chr3_1036 folding into n (PAS_chr3_1036_folding_n)
   PAS_chr3_1036_peptide → PAS_chr3_1036_folding  (nucleus)

9320. PAS_chr3_1036 Misfolding (PAS_chr3_1036_misfold_n)
   PAS_chr3_1036_folding → PAS_chr3_1036_misfolding  (nucleus)

9321. PAS_chr3_1036 Misfolding (PAS_chr3_1036_degradation_misfolding_n)
   PAS_chr3_1036_misfolding → PAS_chr3_1036_subunit  (nucleus)

9322. PAS_chr3_1041 folding into n (PAS_chr3_1041_folding_n)
   PAS_chr3_1041_peptide → PAS_chr3_1041_folding  (nucleus)

9323. PAS_chr3_1041 Misfolding (PAS_chr3_1041_misfold_n)
   PAS_chr3_1041_folding → PAS_chr3_1041_misfolding  (nucleus)

9324. PAS_chr3_1041 Misfolding (PAS_chr3_1041_degradation_misfolding_n)
   PAS_chr3_1041_misfolding → PAS_chr3_1041_subunit  (nucleus)

9325. PAS_chr3_1103 folding into n (PAS_chr3_1103_folding_n)
   PAS_chr3_1103_peptide → PAS_chr3_1103_folding  (nucleus)

9326. PAS_chr3_1103 Misfolding (PAS_chr3_1103_misfold_n)
   PAS_chr3_1103_folding → PAS_chr3_1103_misfolding  (nucleus)

9327. PAS_chr3_1103 Misfolding (PAS_chr3_1103_degradation_misfolding_n)
   PAS_chr3_1103_misfolding → PAS_chr3_1103_subunit  (nucleus)

9328. PAS_chr3_1118 folding into n (PAS_chr3_1118_folding_n)
   PAS_chr3_1118_peptide → PAS_chr3_1118_folding  (nucleus)

9329. PAS_chr3_1118 Misfolding (PAS_chr3_1118_misfold_n)
   PAS_chr3_1118_folding → PAS_chr3_1118_misfolding  (nucleus)

9330. PAS_chr3_1118 Misfolding (PAS_chr3_1118_degradation_misfolding_n)
   PAS_chr3_1118_misfolding → PAS_chr3_1118_subunit  (nucleus)

9331. PAS_chr3_1129 folding into n (PAS_chr3_1129_folding_n)
   PAS_chr3_1129_peptide → PAS_chr3_1129_folding  (nucleus)

9332. PAS_chr3_1129 Misfolding (PAS_chr3_1129_misfold_n)
   PAS_chr3_1129_folding → PAS_chr3_1129_misfolding  (nucleus)

9333. PAS_chr3_1129 Misfolding (PAS_chr3_1129_degradation_misfolding_n)
   PAS_chr3_1129_misfolding → PAS_chr3_1129_subunit  (nucleus)

9334. PAS_chr4_0030 folding into n (PAS_chr4_0030_folding_n)
   PAS_chr4_0030_peptide → PAS_chr4_0030_folding  (nucleus)

9335. PAS_chr4_0030 Misfolding (PAS_chr4_0030_misfold_n)
   PAS_chr4_0030_folding → PAS_chr4_0030_misfolding  (nucleus)

9336. PAS_chr4_0030 Misfolding (PAS_chr4_0030_degradation_misfolding_n)
   PAS_chr4_0030_misfolding → PAS_chr4_0030_subunit  (nucleus)

9337. PAS_chr4_0105 folding into n (PAS_chr4_0105_folding_n)
   PAS_chr4_0105_peptide → PAS_chr4_0105_folding  (nucleus)

9338. PAS_chr4_0105 Misfolding (PAS_chr4_0105_misfold_n)
   PAS_chr4_0105_folding → PAS_chr4_0105_misfolding  (nucleus)

9339. PAS_chr4_0105 Misfolding (PAS_chr4_0105_degradation_misfolding_n)
   PAS_chr4_0105_misfolding → PAS_chr4_0105_subunit  (nucleus)

9340. PAS_chr4_0185 folding into n (PAS_chr4_0185_folding_n)
   PAS_chr4_0185_peptide → PAS_chr4_0185_folding  (nucleus)

9341. PAS_chr4_0185 Misfolding (PAS_chr4_0185_misfold_n)
   PAS_chr4_0185_folding → PAS_chr4_0185_misfolding  (nucleus)

9342. PAS_chr4_0185 Misfolding (PAS_chr4_0185_degradation_misfolding_n)
   PAS_chr4_0185_misfolding → PAS_chr4_0185_subunit  (nucleus)

9343. PAS_chr4_0231 folding into n (PAS_chr4_0231_folding_n)
   PAS_chr4_0231_peptide → PAS_chr4_0231_folding  (nucleus)

9344. PAS_chr4_0231 Misfolding (PAS_chr4_0231_misfold_n)
   PAS_chr4_0231_folding → PAS_chr4_0231_misfolding  (nucleus)

9345. PAS_chr4_0231 Misfolding (PAS_chr4_0231_degradation_misfolding_n)
   PAS_chr4_0231_misfolding → PAS_chr4_0231_subunit  (nucleus)

9346. PAS_chr4_0258 folding into n (PAS_chr4_0258_folding_n)
   PAS_chr4_0258_peptide → PAS_chr4_0258_folding  (nucleus)

9347. PAS_chr4_0258 Misfolding (PAS_chr4_0258_misfold_n)
   PAS_chr4_0258_folding → PAS_chr4_0258_misfolding  (nucleus)

9348. PAS_chr4_0258 Misfolding (PAS_chr4_0258_degradation_misfolding_n)
   PAS_chr4_0258_misfolding → PAS_chr4_0258_subunit  (nucleus)

9349. PAS_chr4_0278 folding into n (PAS_chr4_0278_folding_n)
   PAS_chr4_0278_peptide → PAS_chr4_0278_folding  (nucleus)

9350. PAS_chr4_0278 Misfolding (PAS_chr4_0278_misfold_n)
   PAS_chr4_0278_folding → PAS_chr4_0278_misfolding  (nucleus)

9351. PAS_chr4_0278 Misfolding (PAS_chr4_0278_degradation_misfolding_n)
   PAS_chr4_0278_misfolding → PAS_chr4_0278_subunit  (nucleus)

9352. PAS_chr4_0299 folding into n (PAS_chr4_0299_folding_n)
   PAS_chr4_0299_peptide → PAS_chr4_0299_folding  (nucleus)

9353. PAS_chr4_0299 Misfolding (PAS_chr4_0299_misfold_n)
   PAS_chr4_0299_folding → PAS_chr4_0299_misfolding  (nucleus)

9354. PAS_chr4_0299 Misfolding (PAS_chr4_0299_degradation_misfolding_n)
   PAS_chr4_0299_misfolding → PAS_chr4_0299_subunit  (nucleus)

9355. PAS_chr4_0423 folding into n (PAS_chr4_0423_folding_n)
   PAS_chr4_0423_peptide → PAS_chr4_0423_folding  (nucleus)

9356. PAS_chr4_0423 Misfolding (PAS_chr4_0423_misfold_n)
   PAS_chr4_0423_folding → PAS_chr4_0423_misfolding  (nucleus)

9357. PAS_chr4_0423 Misfolding (PAS_chr4_0423_degradation_misfolding_n)
   PAS_chr4_0423_misfolding → PAS_chr4_0423_subunit  (nucleus)

9358. PAS_chr4_0464 folding into n (PAS_chr4_0464_folding_n)
   PAS_chr4_0464_peptide → PAS_chr4_0464_folding  (nucleus)

9359. PAS_chr4_0464 Misfolding (PAS_chr4_0464_misfold_n)
   PAS_chr4_0464_folding → PAS_chr4_0464_misfolding  (nucleus)

9360. PAS_chr4_0464 Misfolding (PAS_chr4_0464_degradation_misfolding_n)
   PAS_chr4_0464_misfolding → PAS_chr4_0464_subunit  (nucleus)

9361. PAS_chr4_0512 folding into n (PAS_chr4_0512_folding_n)
   PAS_chr4_0512_peptide → PAS_chr4_0512_folding  (nucleus)

9362. PAS_chr4_0512 Misfolding (PAS_chr4_0512_misfold_n)
   PAS_chr4_0512_folding → PAS_chr4_0512_misfolding  (nucleus)

9363. PAS_chr4_0512 Misfolding (PAS_chr4_0512_degradation_misfolding_n)
   PAS_chr4_0512_misfolding → PAS_chr4_0512_subunit  (nucleus)

9364. PAS_chr4_0547 folding into n (PAS_chr4_0547_folding_n)
   PAS_chr4_0547_peptide → PAS_chr4_0547_folding  (nucleus)

9365. PAS_chr4_0547 Misfolding (PAS_chr4_0547_misfold_n)
   PAS_chr4_0547_folding → PAS_chr4_0547_misfolding  (nucleus)

9366. PAS_chr4_0547 Misfolding (PAS_chr4_0547_degradation_misfolding_n)
   PAS_chr4_0547_misfolding → PAS_chr4_0547_subunit  (nucleus)

9367. PAS_chr4_0661 folding into n (PAS_chr4_0661_folding_n)
   PAS_chr4_0661_peptide → PAS_chr4_0661_folding  (nucleus)

9368. PAS_chr4_0661 Misfolding (PAS_chr4_0661_misfold_n)
   PAS_chr4_0661_folding → PAS_chr4_0661_misfolding  (nucleus)

9369. PAS_chr4_0661 Misfolding (PAS_chr4_0661_degradation_misfolding_n)
   PAS_chr4_0661_misfolding → PAS_chr4_0661_subunit  (nucleus)

9370. PAS_chr4_0667 folding into n (PAS_chr4_0667_folding_n)
   PAS_chr4_0667_peptide → PAS_chr4_0667_folding  (nucleus)

9371. PAS_chr4_0667 Misfolding (PAS_chr4_0667_misfold_n)
   PAS_chr4_0667_folding → PAS_chr4_0667_misfolding  (nucleus)

9372. PAS_chr4_0667 Misfolding (PAS_chr4_0667_degradation_misfolding_n)
   PAS_chr4_0667_misfolding → PAS_chr4_0667_subunit  (nucleus)

9373. PAS_chr4_0701 folding into n (PAS_chr4_0701_folding_n)
   PAS_chr4_0701_peptide → PAS_chr4_0701_folding  (nucleus)

9374. PAS_chr4_0701 Misfolding (PAS_chr4_0701_misfold_n)
   PAS_chr4_0701_folding → PAS_chr4_0701_misfolding  (nucleus)

9375. PAS_chr4_0701 Misfolding (PAS_chr4_0701_degradation_misfolding_n)
   PAS_chr4_0701_misfolding → PAS_chr4_0701_subunit  (nucleus)

9376. PAS_chr4_0716 folding into n (PAS_chr4_0716_folding_n)
   PAS_chr4_0716_peptide → PAS_chr4_0716_folding  (nucleus)

9377. PAS_chr4_0716 Misfolding (PAS_chr4_0716_misfold_n)
   PAS_chr4_0716_folding → PAS_chr4_0716_misfolding  (nucleus)

9378. PAS_chr4_0716 Misfolding (PAS_chr4_0716_degradation_misfolding_n)
   PAS_chr4_0716_misfolding → PAS_chr4_0716_subunit  (nucleus)

9379. PAS_chr4_0717 folding into n (PAS_chr4_0717_folding_n)
   PAS_chr4_0717_peptide → PAS_chr4_0717_folding  (nucleus)

9380. PAS_chr4_0717 Misfolding (PAS_chr4_0717_misfold_n)
   PAS_chr4_0717_folding → PAS_chr4_0717_misfolding  (nucleus)

9381. PAS_chr4_0717 Misfolding (PAS_chr4_0717_degradation_misfolding_n)
   PAS_chr4_0717_misfolding → PAS_chr4_0717_subunit  (nucleus)

9382. PAS_chr4_0728 folding into n (PAS_chr4_0728_folding_n)
   PAS_chr4_0728_peptide → PAS_chr4_0728_folding  (nucleus)

9383. PAS_chr4_0728 Misfolding (PAS_chr4_0728_misfold_n)
   PAS_chr4_0728_folding → PAS_chr4_0728_misfolding  (nucleus)

9384. PAS_chr4_0728 Misfolding (PAS_chr4_0728_degradation_misfolding_n)
   PAS_chr4_0728_misfolding → PAS_chr4_0728_subunit  (nucleus)

9385. PAS_chr4_0742 folding into n (PAS_chr4_0742_folding_n)
   PAS_chr4_0742_peptide → PAS_chr4_0742_folding  (nucleus)

9386. PAS_chr4_0742 Misfolding (PAS_chr4_0742_misfold_n)
   PAS_chr4_0742_folding → PAS_chr4_0742_misfolding  (nucleus)

9387. PAS_chr4_0742 Misfolding (PAS_chr4_0742_degradation_misfolding_n)
   PAS_chr4_0742_misfolding → PAS_chr4_0742_subunit  (nucleus)

9388. PAS_chr4_0750 folding into n (PAS_chr4_0750_folding_n)
   PAS_chr4_0750_peptide → PAS_chr4_0750_folding  (nucleus)

9389. PAS_chr4_0750 Misfolding (PAS_chr4_0750_misfold_n)
   PAS_chr4_0750_folding → PAS_chr4_0750_misfolding  (nucleus)

9390. PAS_chr4_0750 Misfolding (PAS_chr4_0750_degradation_misfolding_n)
   PAS_chr4_0750_misfolding → PAS_chr4_0750_subunit  (nucleus)

9391. PAS_chr4_0761 folding into n (PAS_chr4_0761_folding_n)
   PAS_chr4_0761_peptide → PAS_chr4_0761_folding  (nucleus)

9392. PAS_chr4_0761 Misfolding (PAS_chr4_0761_misfold_n)
   PAS_chr4_0761_folding → PAS_chr4_0761_misfolding  (nucleus)

9393. PAS_chr4_0761 Misfolding (PAS_chr4_0761_degradation_misfolding_n)
   PAS_chr4_0761_misfolding → PAS_chr4_0761_subunit  (nucleus)

9394. PAS_chr4_0803 folding into n (PAS_chr4_0803_folding_n)
   PAS_chr4_0803_peptide → PAS_chr4_0803_folding  (nucleus)

9395. PAS_chr4_0803 Misfolding (PAS_chr4_0803_misfold_n)
   PAS_chr4_0803_folding → PAS_chr4_0803_misfolding  (nucleus)

9396. PAS_chr4_0803 Misfolding (PAS_chr4_0803_degradation_misfolding_n)
   PAS_chr4_0803_misfolding → PAS_chr4_0803_subunit  (nucleus)

9397. PAS_chr4_0831 folding into n (PAS_chr4_0831_folding_n)
   PAS_chr4_0831_peptide → PAS_chr4_0831_folding  (nucleus)

9398. PAS_chr4_0831 Misfolding (PAS_chr4_0831_misfold_n)
   PAS_chr4_0831_folding → PAS_chr4_0831_misfolding  (nucleus)

9399. PAS_chr4_0831 Misfolding (PAS_chr4_0831_degradation_misfolding_n)
   PAS_chr4_0831_misfolding → PAS_chr4_0831_subunit  (nucleus)

9400. PAS_chr4_0872 folding into n (PAS_chr4_0872_folding_n)
   PAS_chr4_0872_peptide → PAS_chr4_0872_folding  (nucleus)

9401. PAS_chr4_0872 Misfolding (PAS_chr4_0872_misfold_n)
   PAS_chr4_0872_folding → PAS_chr4_0872_misfolding  (nucleus)

9402. PAS_chr4_0872 Misfolding (PAS_chr4_0872_degradation_misfolding_n)
   PAS_chr4_0872_misfolding → PAS_chr4_0872_subunit  (nucleus)

9403. PAS_chr4_0901 folding into n (PAS_chr4_0901_folding_n)
   PAS_chr4_0901_peptide → PAS_chr4_0901_folding  (nucleus)

9404. PAS_chr4_0901 Misfolding (PAS_chr4_0901_misfold_n)
   PAS_chr4_0901_folding → PAS_chr4_0901_misfolding  (nucleus)

9405. PAS_chr4_0901 Misfolding (PAS_chr4_0901_degradation_misfolding_n)
   PAS_chr4_0901_misfolding → PAS_chr4_0901_subunit  (nucleus)

9406. PAS_chr4_0930 folding into n (PAS_chr4_0930_folding_n)
   PAS_chr4_0930_peptide → PAS_chr4_0930_folding  (nucleus)

9407. PAS_chr4_0930 Misfolding (PAS_chr4_0930_misfold_n)
   PAS_chr4_0930_folding → PAS_chr4_0930_misfolding  (nucleus)

9408. PAS_chr4_0930 Misfolding (PAS_chr4_0930_degradation_misfolding_n)
   PAS_chr4_0930_misfolding → PAS_chr4_0930_subunit  (nucleus)

9409. PAS_chr4_0952 folding into n (PAS_chr4_0952_folding_n)
   PAS_chr4_0952_peptide → PAS_chr4_0952_folding  (nucleus)

9410. PAS_chr4_0952 Misfolding (PAS_chr4_0952_misfold_n)
   PAS_chr4_0952_folding → PAS_chr4_0952_misfolding  (nucleus)

9411. PAS_chr4_0952 Misfolding (PAS_chr4_0952_degradation_misfolding_n)
   PAS_chr4_0952_misfolding → PAS_chr4_0952_subunit  (nucleus)

9412. PAS_chr4_0966 folding into n (PAS_chr4_0966_folding_n)
   PAS_chr4_0966_peptide → PAS_chr4_0966_folding  (nucleus)

9413. PAS_chr4_0966 Misfolding (PAS_chr4_0966_misfold_n)
   PAS_chr4_0966_folding → PAS_chr4_0966_misfolding  (nucleus)

9414. PAS_chr4_0966 Misfolding (PAS_chr4_0966_degradation_misfolding_n)
   PAS_chr4_0966_misfolding → PAS_chr4_0966_subunit  (nucleus)

9415. r_PAS_c121_0005_subunit_degradation
   533 H2O + 533 ATP + PAS_c121_0005_subunit → 533 H+ + 533 Phosphate + 9 L-Glutamine + 43 L-Glutamate + 533 ADP + 3 L-Methionine + 40 L-Serine + 21 L-Alanine + 32 L-Aspartate + 11 Glycine + 12 L-Asparagine + 18 L-Arginine + 17 L-Phenylalanine + 48 L-Lysine + 11 L-Tyrosine + 22 L-Threonine + 2 L-Cysteine + 37 L-Leucine + 6 L-Histidine + 36 L-Valine + 23 L-Proline + 20 L-Isoleucine  (cytoplasm)

9416. r_PAS_chr1-1_0004_subunit_degradation
   1218 H2O + 1218 ATP + PAS_chr1-1_0004_subunit → 1218 H+ + 1218 Phosphate + 28 L-Glutamine + 48 L-Glutamate + 1218 ADP + 18 L-Methionine + 84 L-Serine + 52 L-Alanine + 53 L-Aspartate + 61 Glycine + 56 L-Asparagine + 40 L-Arginine + 9 L-Tryptophan + 51 L-Phenylalanine + 61 L-Lysine + 23 L-Tyrosine + 73 L-Threonine + 9 L-Cysteine + 77 L-Leucine + 26 L-Histidine + 74 L-Valine + 34 L-Proline + 61 L-Isoleucine  (cytoplasm)

9417. r_PAS_chr1-1_0022_subunit_degradation
   477 H2O + 477 ATP + PAS_chr1-1_0022_subunit → 477 H+ + 477 Phosphate + 12 L-Glutamine + 49 L-Glutamate + 477 ADP + 6 L-Methionine + 21 L-Serine + 15 L-Alanine + 38 L-Aspartate + 11 Glycine + 9 L-Asparagine + 10 L-Arginine + 8 L-Tryptophan + 12 L-Phenylalanine + 42 L-Lysine + 13 L-Tyrosine + 19 L-Threonine + 2 L-Cysteine + 38 L-Leucine + 7 L-Histidine + 14 L-Valine + 20 L-Proline + 22 L-Isoleucine  (cytoplasm)

9418. r_PAS_chr1-1_0046_subunit_degradation
   370 H2O + 370 ATP + PAS_chr1-1_0046_subunit → 370 H+ + 370 Phosphate + 13 L-Glutamine + 20 L-Glutamate + 370 ADP + 4 L-Methionine + 19 L-Serine + 15 L-Alanine + 20 L-Aspartate + 11 Glycine + 12 L-Asparagine + 26 L-Arginine + L-Tryptophan + 13 L-Phenylalanine + 18 L-Lysine + 7 L-Tyrosine + 17 L-Threonine + L-Cysteine + 30 L-Leucine + 10 L-Histidine + 25 L-Valine + 13 L-Proline + 11 L-Isoleucine  (cytoplasm)

9419. r_PAS_chr1-1_0058_subunit_degradation
   650 H2O + 650 ATP + PAS_chr1-1_0058_subunit → 650 H+ + 650 Phosphate + 16 L-Glutamine + 41 L-Glutamate + 650 ADP + 10 L-Methionine + 40 L-Serine + 46 L-Alanine + 35 L-Aspartate + 28 Glycine + 22 L-Asparagine + 26 L-Arginine + 6 L-Tryptophan + 12 L-Phenylalanine + 58 L-Lysine + 8 L-Tyrosine + 21 L-Threonine + L-Cysteine + 48 L-Leucine + 4 L-Histidine + 30 L-Valine + 22 L-Proline + 27 L-Isoleucine  (cytoplasm)

9420. r_PAS_chr1-1_0061_subunit_degradation
   709 H2O + 709 ATP + PAS_chr1-1_0061_subunit → 709 H+ + 709 Phosphate + 23 L-Glutamine + 32 L-Glutamate + 709 ADP + 11 L-Methionine + 43 L-Serine + 38 L-Alanine + 32 L-Aspartate + 35 Glycine + 28 L-Asparagine + 27 L-Arginine + 2 L-Tryptophan + 24 L-Phenylalanine + 51 L-Lysine + 15 L-Tyrosine + 34 L-Threonine + 4 L-Cysteine + 54 L-Leucine + 7 L-Histidine + 29 L-Valine + 21 L-Proline + 37 L-Isoleucine  (cytoplasm)

9421. r_PAS_chr1-1_0065_subunit_degradation
   923 H2O + 923 ATP + PAS_chr1-1_0065_subunit → 923 H+ + 923 Phosphate + 19 L-Glutamine + 48 L-Glutamate + 923 ADP + 6 L-Methionine + 79 L-Serine + 31 L-Alanine + 38 L-Aspartate + 30 Glycine + 48 L-Asparagine + 17 L-Arginine + 3 L-Tryptophan + 30 L-Phenylalanine + 60 L-Lysine + 20 L-Tyrosine + 45 L-Threonine + 4 L-Cysteine + 86 L-Leucine + 13 L-Histidine + 56 L-Valine + 28 L-Proline + 50 L-Isoleucine  (cytoplasm)

9422. r_PAS_chr1-1_0088_subunit_degradation
   258 H2O + 258 ATP + PAS_chr1-1_0088_subunit → 258 H+ + 258 Phosphate + 12 L-Glutamine + 17 L-Glutamate + 258 ADP + 5 L-Methionine + 13 L-Serine + 12 L-Alanine + 12 L-Aspartate + 11 Glycine + 12 L-Asparagine + 8 L-Arginine + 4 L-Tryptophan + 2 L-Phenylalanine + 26 L-Lysine + 5 L-Tyrosine + 12 L-Threonine + 18 L-Leucine + 11 L-Valine + 12 L-Proline + 8 L-Isoleucine  (cytoplasm)

9423. r_PAS_chr1-1_0179_subunit_degradation
   1547 H2O + 1547 ATP + PAS_chr1-1_0179_subunit → 1547 H+ + 1547 Phosphate + 44 L-Glutamine + 125 L-Glutamate + 1547 ADP + 26 L-Methionine + 69 L-Serine + 73 L-Alanine + 94 L-Aspartate + 66 Glycine + 57 L-Asparagine + 65 L-Arginine + 11 L-Tryptophan + 49 L-Phenylalanine + 125 L-Lysine + 33 L-Tyrosine + 60 L-Threonine + 3 L-Cysteine + 95 L-Leucine + 20 L-Histidine + 71 L-Valine + 54 L-Proline + 51 L-Isoleucine  (cytoplasm)

9424. r_PAS_chr1-1_0187_subunit_degradation
   6435 H2O + 6435 ATP + PAS_chr1-1_0187_subunit → 6435 H+ + 6435 Phosphate + 226 L-Glutamine + 424 L-Glutamate + 6435 ADP + 86 L-Methionine + 432 L-Serine + 296 L-Alanine + 356 L-Aspartate + 203 Glycine + 286 L-Asparagine + 189 L-Arginine + 46 L-Tryptophan + 239 L-Phenylalanine + 319 L-Lysine + 120 L-Tyrosine + 250 L-Threonine + 41 L-Cysteine + 558 L-Leucine + 89 L-Histidine + 312 L-Valine + 179 L-Proline + 300 L-Isoleucine  (cytoplasm)

9425. r_PAS_chr1-1_0291_subunit_degradation
   530 H2O + 530 ATP + PAS_chr1-1_0291_subunit → 530 H+ + 530 Phosphate + 17 L-Glutamine + 39 L-Glutamate + 530 ADP + 15 L-Methionine + 27 L-Serine + 19 L-Alanine + 23 L-Aspartate + 15 Glycine + 27 L-Asparagine + 22 L-Arginine + 5 L-Phenylalanine + 52 L-Lysine + 10 L-Tyrosine + 15 L-Threonine + 4 L-Cysteine + 35 L-Leucine + 9 L-Histidine + 31 L-Valine + 19 L-Proline + 25 L-Isoleucine  (cytoplasm)

9426. r_PAS_chr1-1_0292_subunit_degradation
   621 H2O + 621 ATP + PAS_chr1-1_0292_subunit → 621 H+ + 621 Phosphate + 19 L-Glutamine + 33 L-Glutamate + 621 ADP + 13 L-Methionine + 33 L-Serine + 34 L-Alanine + 28 L-Aspartate + 23 Glycine + 14 L-Asparagine + 28 L-Arginine + 15 L-Phenylalanine + 44 L-Lysine + 13 L-Tyrosine + 29 L-Threonine + 5 L-Cysteine + 49 L-Leucine + 8 L-Histidine + 31 L-Valine + 26 L-Proline + 34 L-Isoleucine  (cytoplasm)

9427. r_PAS_chr1-1_0331_subunit_degradation
   408 H2O + 408 ATP + PAS_chr1-1_0331_subunit → 408 H+ + 408 Phosphate + 14 L-Glutamine + 26 L-Glutamate + 408 ADP + 7 L-Methionine + 11 L-Serine + 15 L-Alanine + 21 L-Aspartate + 15 Glycine + 15 L-Asparagine + 23 L-Arginine + 4 L-Tryptophan + 11 L-Phenylalanine + 42 L-Lysine + 7 L-Tyrosine + 12 L-Threonine + 4 L-Cysteine + 27 L-Leucine + 6 L-Histidine + 23 L-Valine + 18 L-Proline + 14 L-Isoleucine  (cytoplasm)

9428. r_PAS_chr1-1_0335_subunit_degradation
   323 H2O + 323 ATP + PAS_chr1-1_0335_subunit → 323 H+ + 323 Phosphate + 9 L-Glutamine + 15 L-Glutamate + 323 ADP + 6 L-Methionine + 24 L-Serine + 16 L-Alanine + 17 L-Aspartate + 8 Glycine + 6 L-Asparagine + 14 L-Arginine + L-Tryptophan + 7 L-Phenylalanine + 21 L-Lysine + 4 L-Tyrosine + 16 L-Threonine + 6 L-Cysteine + 26 L-Leucine + 7 L-Histidine + 21 L-Valine + 10 L-Proline + 16 L-Isoleucine  (cytoplasm)

9429. r_PAS_chr1-1_0349_subunit_degradation
   397 H2O + 397 ATP + PAS_chr1-1_0349_subunit → 397 H+ + 397 Phosphate + 14 L-Glutamine + 19 L-Glutamate + 397 ADP + 7 L-Methionine + 26 L-Serine + 16 L-Alanine + 17 L-Aspartate + 12 Glycine + 9 L-Asparagine + 13 L-Arginine + L-Tryptophan + 17 L-Phenylalanine + 36 L-Lysine + 8 L-Tyrosine + 15 L-Threonine + 5 L-Cysteine + 32 L-Leucine + 10 L-Histidine + 16 L-Valine + 12 L-Proline + 22 L-Isoleucine  (cytoplasm)

9430. r_PAS_chr1-1_0377_subunit_degradation
   679 H2O + 679 ATP + PAS_chr1-1_0377_subunit → 679 H+ + 679 Phosphate + 20 L-Glutamine + 32 L-Glutamate + 679 ADP + 14 L-Methionine + 51 L-Serine + 20 L-Alanine + 38 L-Aspartate + 17 Glycine + 28 L-Asparagine + 23 L-Arginine + 2 L-Tryptophan + 19 L-Phenylalanine + 50 L-Lysine + 14 L-Tyrosine + 34 L-Threonine + 10 L-Cysteine + 44 L-Leucine + 17 L-Histidine + 29 L-Valine + 29 L-Proline + 33 L-Isoleucine  (cytoplasm)

9431. r_PAS_chr1-1_0414_subunit_degradation
   275 H2O + 275 ATP + PAS_chr1-1_0414_subunit → 275 H+ + 275 Phosphate + 10 L-Glutamine + 20 L-Glutamate + 275 ADP + 2 L-Methionine + 13 L-Serine + 15 L-Alanine + 10 L-Aspartate + 4 Glycine + 11 L-Asparagine + 20 L-Arginine + 4 L-Phenylalanine + 42 L-Lysine + 2 L-Tyrosine + 8 L-Threonine + 16 L-Leucine + 4 L-Histidine + 14 L-Valine + 8 L-Proline + 10 L-Isoleucine  (cytoplasm)

9432. r_PAS_chr1-1_0443_subunit_degradation
   3322 H2O + 3322 ATP + PAS_chr1-1_0443_subunit → 3322 H+ + 3322 Phosphate + 118 L-Glutamine + 190 L-Glutamate + 3322 ADP + 52 L-Methionine + 222 L-Serine + 142 L-Alanine + 134 L-Aspartate + 65 Glycine + 119 L-Asparagine + 121 L-Arginine + 20 L-Tryptophan + 125 L-Phenylalanine + 165 L-Lysine + 93 L-Tyrosine + 123 L-Threonine + 41 L-Cysteine + 356 L-Leucine + 66 L-Histidine + 163 L-Valine + 71 L-Proline + 171 L-Isoleucine  (cytoplasm)

9433. r_PAS_chr1-3_0056_subunit_degradation
   165 H2O + 165 ATP + PAS_chr1-3_0056_subunit → 165 H+ + 165 Phosphate + 6 L-Glutamine + 16 L-Glutamate + 165 ADP + 5 L-Methionine + 9 L-Serine + 5 L-Alanine + 5 L-Aspartate + 5 Glycine + 5 L-Asparagine + 17 L-Arginine + 2 L-Tryptophan + 25 L-Lysine + 2 L-Tyrosine + 4 L-Threonine + 9 L-Leucine + L-Histidine + 4 L-Valine + 2 L-Proline + 6 L-Isoleucine  (cytoplasm)

9434. r_PAS_chr1-3_0110_subunit_degradation
   624 H2O + 624 ATP + PAS_chr1-3_0110_subunit → 624 H+ + 624 Phosphate + 29 L-Glutamine + 30 L-Glutamate + 624 ADP + 4 L-Methionine + 50 L-Serine + 35 L-Alanine + 29 L-Aspartate + 30 Glycine + 19 L-Asparagine + 20 L-Arginine + 4 L-Tryptophan + 15 L-Phenylalanine + 22 L-Lysine + 12 L-Tyrosine + 26 L-Threonine + 7 L-Cysteine + 55 L-Leucine + 14 L-Histidine + 36 L-Valine + 19 L-Proline + 25 L-Isoleucine  (cytoplasm)